Pathway: Biosynthesis of secondary metabolites - Natronobacterium lacisalsi (part 2 of 2)
KEGG pathway hlc01110
Organism: Natronobacterium lacisalsi (Prokaryotes > Archaea > Methanobacteriota > Natronobacterium)
Genes are placed on KEGG's reference pathway by orthology. The organism may not use every step.

Further reactions
D-Glucose 1-phosphate <=> dTDP-glucose. dTTP + D-Glucose 1-phosphate <=> Diphosphate + dTDP-glucose (R02328, EC 2.7.7.24). Catalysed by glucose-1-phosphate thymidylyltransferase: CHINAEXTREME01375, CHINAEXTREME09360, CHINAEXTREME10545, CHINAEXTREME10570, CHINAEXTREME14480, CHINAEXTREME19255; UDP-N-acetylglucosamine diphosphorylase / glucose-1-phosphate thymidylyltransferase / UDP-N-acetylgalactosamine diphosphorylase / glucosamine-1-phosphate N-acetyltransferase / galactosamine-1-phosphate N-acetyltransferase: CHINAEXTREME04935, CHINAEXTREME16435.
L-Arogenate <=> L-Phenylalanine. L-Arogenate <=> L-Phenylalanine + H2O + CO2 (R00691, EC 4.2.1.51). Catalysed by prephenate dehydratase: CHINAEXTREME05715.
trans,trans-Farnesyl diphosphate <=> di-trans,poly-cis-Undecaprenyl diphosphate. trans,trans-Farnesyl diphosphate + 8 Isopentenyl diphosphate <=> di-trans,poly-cis-Undecaprenyl diphosphate + 8 Diphosphate (R06447, EC 2.5.1.31). Catalysed by undecaprenyl diphosphate synthase: CHINAEXTREME08095.
Acetyl-CoA <=> Malonyl-CoA. ATP + Acetyl-CoA + HCO3- <=> ADP + Orthophosphate + Malonyl-CoA (R00742, EC 6.4.1.2). Catalysed by acetyl-CoA/propionyl-CoA/long-chain acyl-CoA carboxylase, biotin carboxylase, biotin carboxyl carrier protein: CHINAEXTREME19510; acetyl-CoA/propionyl-CoA carboxylase carboxyl transferase subunit: CHINAEXTREME19460; acetyl-CoA/propionyl-CoA carboxylase, PccX subunit: CHINAEXTREME19465.
Acetaldehyde <=> Acetate. Acetaldehyde + NAD+ + H2O <=> Acetate + NADH + H+ (R00710, EC 1.2.1.3). Catalysed by aldehyde dehydrogenase (NAD+): CHINAEXTREME09180, CHINAEXTREME19360.
Acetate <=> Acetyl-CoA. ATP + Acetate + CoA <=> AMP + Diphosphate + Acetyl-CoA (R00235, EC 6.2.1.1). Catalysed by acetyl-CoA synthetase: CHINAEXTREME00710, CHINAEXTREME07620, CHINAEXTREME14135, CHINAEXTREME15980, CHINAEXTREME18670, CHINAEXTREME18680.
Propanoyl-CoA + Acetyl-CoA <=> 2-Methylacetoacetyl-CoA. Propanoyl-CoA + Acetyl-CoA <=> CoA + 2-Methylacetoacetyl-CoA (R00927, EC 2.3.1.16). Catalysed by acetyl-CoA acyltransferase: CHINAEXTREME02480, CHINAEXTREME02635.
Malonyl-CoA <=> Dodecanoyl-[acyl-carrier protein]. Malonyl-CoA + Acetyl-CoA <=> Dodecanoyl-[acyl-carrier protein] (R11671). Catalysed by 3-oxoacyl-[acyl-carrier protein] reductase: CHINAEXTREME08410, CHINAEXTREME08705, CHINAEXTREME12245, CHINAEXTREME12590, CHINAEXTREME19555.
L-Aspartate <=> Oxaloacetate. L-Aspartate + 2-Oxoglutarate <=> Oxaloacetate + L-Glutamate (R00355, EC 2.6.1.1). Catalysed by aspartate aminotransferase: CHINAEXTREME10220, CHINAEXTREME13150, CHINAEXTREME20140.
Oxaloacetate <=> Phosphoenolpyruvate. ATP + Oxaloacetate <=> ADP + Phosphoenolpyruvate + CO2 (R00341, EC 4.1.1.49). Catalysed by phosphoenolpyruvate carboxykinase (ATP): CHINAEXTREME13600.
Phosphoenolpyruvate + Glycerone <=> Pyruvate + Glycerone phosphate (R01012, EC 2.7.1.121). Catalysed by phosphoenolpyruvate---glycerone phosphotransferase subunit DhaK: CHINAEXTREME12000.
Glycerone phosphate <=> sn-Glycerol 1-phosphate. sn-Glycerol 1-phosphate + NAD+ <=> Glycerone phosphate + NADH + H+ (R05679, EC 1.1.1.261). Catalysed by glycerol-1-phosphate dehydrogenase [NAD(P)+]: CHINAEXTREME00100.
sn-Glycerol 1-phosphate <=> 3-(O-Geranylgeranyl)-sn-glycerol 1-phosphate. Geranylgeranyl diphosphate + sn-Glycerol 1-phosphate <=> Diphosphate + 3-(O-Geranylgeranyl)-sn-glycerol 1-phosphate (R04158, EC 2.5.1.41). Catalysed by phosphoglycerol geranylgeranyltransferase: CHINAEXTREME00365, CHINAEXTREME09750.
3-(O-Geranylgeranyl)-sn-glycerol 1-phosphate <=> 2,3-Bis-(O-geranylgeranyl)-sn-glycerol 1-phosphate. Geranylgeranyl diphosphate + 3-(O-Geranylgeranyl)-sn-glycerol 1-phosphate <=> Diphosphate + 2,3-Bis-(O-geranylgeranyl)-sn-glycerol 1-phosphate (R04520, EC 2.5.1.42). Catalysed by geranylgeranylglycerol-phosphate geranylgeranyltransferase: CHINAEXTREME17425.
2,3-Bis-(O-geranylgeranyl)-sn-glycerol 1-phosphate <=> CDP-2,3-bis-(O-geranylgeranyl)-sn-glycerol. CTP + 2,3-Bis-(O-geranylgeranyl)-sn-glycerol 1-phosphate <=> Diphosphate + CDP-2,3-bis-(O-geranylgeranyl)-sn-glycerol (R08966, EC 2.7.7.67). Catalysed by CDP-2,3-bis-(O-geranylgeranyl)-sn-glycerol synthase: CHINAEXTREME09215.
CDP-2,3-bis-(O-geranylgeranyl)-sn-glycerol <=> 2,3-Bis-(O-geranylgeranyl)-sn-glycero-1-phospho-L-serine. CDP-2,3-bis-(O-geranylgeranyl)-sn-glycerol + L-Serine <=> CMP + 2,3-Bis-(O-geranylgeranyl)-sn-glycero-1-phospho-L-serine (R10255, EC 2.7.8.38). Catalysed by archaetidylserine synthase: CHINAEXTREME16935.
2,3-Bis-(O-geranylgeranyl)-sn-glycerol 1-phosphate <=> 2,3-Bis-(O-phytanyl)-sn-glycerol 1-phosphate. 2,3-Bis-(O-phytanyl)-sn-glycerol 1-phosphate + 8 NAD+ <=> 2,3-Bis-(O-geranylgeranyl)-sn-glycerol 1-phosphate + 8 NADH + 8 H+ (R10325, EC 1.3.1.101). Catalysed by digeranylgeranylglycerophospholipid reductase: CHINAEXTREME15935, CHINAEXTREME19570.
2,3-Bis-(O-geranylgeranyl)-sn-glycerol 1-phosphate <=> 2,3-Bis-(O-phytanyl)-sn-glycerol 1-phosphate. 2,3-Bis-(O-phytanyl)-sn-glycerol 1-phosphate + 8 NADP+ <=> 2,3-Bis-(O-geranylgeranyl)-sn-glycerol 1-phosphate + 8 NADPH + 8 H+ (R10326, EC 1.3.1.101). Catalysed by digeranylgeranylglycerophospholipid reductase: CHINAEXTREME15935, CHINAEXTREME19570.
2,3-Bis-(O-geranylgeranyl)-sn-glycerol 1-phosphate <=> 2,3-Bis-(O-phytanyl)-sn-glycerol 1-phosphate. 2,3-Bis-(O-phytanyl)-sn-glycerol 1-phosphate + Acceptor <=> 2,3-Bis-(O-geranylgeranyl)-sn-glycerol 1-phosphate + Reduced acceptor (R10331, EC 1.3.7.11). Catalysed by digeranylgeranylglycerophospholipid reductase: CHINAEXTREME15935, CHINAEXTREME19570.
Glycerone phosphate <=> sn-Glycerol 1-phosphate. sn-Glycerol 1-phosphate + NADP+ <=> Glycerone phosphate + NADPH + H+ (R05680, EC 1.1.1.261). Catalysed by glycerol-1-phosphate dehydrogenase [NAD(P)+]: CHINAEXTREME00100.
Pyruvate <=> Phosphoenolpyruvate. ATP + Pyruvate + H2O <=> AMP + Phosphoenolpyruvate + Orthophosphate (R00199, EC 2.7.9.2). Catalysed by pyruvate, water dikinase: CHINAEXTREME00550.
Pyruvate <=> Phosphoenolpyruvate. ATP + Pyruvate <=> ADP + Phosphoenolpyruvate (R00200, EC 2.7.1.40). Catalysed by pyruvate kinase: CHINAEXTREME00510.
Pyruvate <=> Acetyl-CoA. Pyruvate + CoA + NAD+ <=> Acetyl-CoA + CO2 + NADH + H+ (R00209, EC 1.2.1.104). Catalysed by pyruvate dehydrogenase E1 component subunit alpha: CHINAEXTREME05935; pyruvate dehydrogenase E1 component subunit beta: CHINAEXTREME05940; dihydrolipoyl dehydrogenase: CHINAEXTREME05950; pyruvate dehydrogenase E2 component (dihydrolipoyllysine-residue acetyltransferase): CHINAEXTREME05945.
Pyruvate <=> Acetyl-CoA. 2 Reduced ferredoxin + Acetyl-CoA + CO2 + 2 H+ <=> 2 Oxidized ferredoxin + Pyruvate + CoA (R01196, EC 1.2.7.1, 1.2.7.11). Catalysed by pyruvate ferredoxin oxidoreductase alpha subunit: CHINAEXTREME18215; pyruvate ferredoxin oxidoreductase beta subunit: CHINAEXTREME18210; 2-oxoglutarate/2-oxoacid ferredoxin oxidoreductase subunit alpha: CHINAEXTREME13305; 2-oxoglutarate/2-oxoacid ferredoxin oxidoreductase subunit beta: CHINAEXTREME13300.
Sinapyl alcohol <=> Syringyl lignin (R03919, EC 1.11.1.21). Catalysed by catalase-peroxidase: CHINAEXTREME18920.
L-Tyrosine <=> 3-(4-Hydroxyphenyl)pyruvate. L-Tyrosine + 2-Oxoglutarate <=> 3-(4-Hydroxyphenyl)pyruvate + L-Glutamate (R00734, EC 2.6.1.1, 2.6.1.9). Catalysed by aspartate aminotransferase: CHINAEXTREME10220, CHINAEXTREME13150, CHINAEXTREME20140; histidinol-phosphate aminotransferase: CHINAEXTREME12840.
L-Tyrosine <=> Tyramine. L-Tyrosine <=> Tyramine + CO2 (R00736, EC 4.1.1.25). Catalysed by tyrosine decarboxylase / aspartate 1-decarboxylase: CHINAEXTREME00545.
Coniferyl alcohol <=> Guaiacyl lignin (R02596, EC 1.11.1.21). Catalysed by catalase-peroxidase: CHINAEXTREME18920.
4-Coumaryl alcohol <=> p-Hydroxyphenyl lignin (R04007, EC 1.11.1.21). Catalysed by catalase-peroxidase: CHINAEXTREME18920.
L-Valine <=> 3-Methyl-2-oxobutanoic acid. L-Valine + H2O + NAD+ <=> 3-Methyl-2-oxobutanoic acid + Ammonia + NADH + H+ (R01434, EC 1.4.1.9). Catalysed by leucine dehydrogenase: CHINAEXTREME16345.
L-Isoleucine <=> (S)-3-Methyl-2-oxopentanoic acid. L-Isoleucine + NAD+ + H2O <=> (S)-3-Methyl-2-oxopentanoic acid + Ammonia + NADH + H+ (R02196, EC 1.4.1.9). Catalysed by leucine dehydrogenase: CHINAEXTREME16345.
2-Oxoglutarate <=> Succinyl-CoA. 2 Reduced ferredoxin + Succinyl-CoA + CO2 + 2 H+ <=> 2 Oxidized ferredoxin + 2-Oxoglutarate + CoA (R01197, EC 1.2.7.11, 1.2.7.3). Catalysed by 2-oxoglutarate/2-oxoacid ferredoxin oxidoreductase subunit alpha: CHINAEXTREME13305; 2-oxoglutarate/2-oxoacid ferredoxin oxidoreductase subunit beta: CHINAEXTREME13300.
2-Oxoglutarate <=> Succinyl-CoA. 2-Oxoglutarate + CoA + NAD+ <=> Succinyl-CoA + CO2 + NADH + H+ (R08549, EC 1.2.1.105). Catalysed by dihydrolipoyl dehydrogenase: CHINAEXTREME05950.
L-Glutamate + L-Aspartate 4-semialdehyde <=> 2-Oxoglutarate + L-2,4-Diaminobutanoate (R06977, EC 2.6.1.76). Catalysed by diaminobutyrate-2-oxoglutarate transaminase: CHINAEXTREME06870.
Uroporphyrinogen I <=> Coproporphyrinogen I. Uroporphyrinogen I <=> Coproporphyrinogen I + 4 CO2 (R04972, EC 4.1.1.37). Catalysed by uroporphyrinogen decarboxylase: CHINAEXTREME13225.
Coproporphyrinogen III <=> Coproporphyrin III. Coproporphyrinogen III + 3 Oxygen <=> Coproporphyrin III + 3 Hydrogen peroxide (R04178, EC 1.3.3.15). Catalysed by protoporphyrinogen/coproporphyrinogen III oxidase: CHINAEXTREME13215.
Protoporphyrin <=> Magnesium protoporphyrin. ATP + Protoporphyrin + Magnesium cation + H2O <=> ADP + Orthophosphate + Magnesium protoporphyrin + 2 H+ (R03877, EC 6.6.1.1). Catalysed by magnesium chelatase subunit D: CHINAEXTREME18555.
Heme <=> Heme O. Heme + H2O + trans,trans-Farnesyl diphosphate <=> Heme O + Diphosphate (R07411, EC 2.5.1.141). Catalysed by heme o synthase: CHINAEXTREME12970, CHINAEXTREME19170.
Heme O <=> Heme A. Heme O + H2O + 2 Acceptor <=> Heme A + 2 Reduced acceptor (R07412, EC 1.17.99.9). Catalysed by heme a synthase: CHINAEXTREME12695.
3-Phospho-D-glycerate <=> 3-Phospho-D-glyceroyl phosphate. ATP + 3-Phospho-D-glycerate <=> ADP + 3-Phospho-D-glyceroyl phosphate (R01512, EC 2.7.2.3). Catalysed by phosphoglycerate kinase: CHINAEXTREME03225.
3-Phospho-D-glycerate <=> 3-Phosphonooxypyruvate. 3-Phospho-D-glycerate + NAD+ <=> 3-Phosphonooxypyruvate + NADH + H+ (R01513, EC 1.1.1.95). Catalysed by D-3-phosphoglycerate dehydrogenase / 2-oxoglutarate reductase: CHINAEXTREME05515, CHINAEXTREME08365, CHINAEXTREME16290.
L-Serine <=> Pyruvate. L-Serine <=> Pyruvate + Ammonia (R00220, EC 4.3.1.19). Catalysed by threonine dehydratase: CHINAEXTREME04480, CHINAEXTREME07520.
L-Serine <=> O-Phospho-L-serine. O-Phospho-L-serine + H2O <=> L-Serine + Orthophosphate (R00582, EC 3.1.3.3). Catalysed by phosphoserine phosphatase: CHINAEXTREME05535.
L-Cystathionine <=> L-Cysteine. L-Cystathionine + H2O <=> L-Cysteine + Ammonia + 2-Oxobutanoate (R01001, EC 4.4.1.1). Catalysed by cystathionine gamma-lyase: CHINAEXTREME10005.
2-(2'-Methylthio)ethylmalic acid <=> 3-(2'-Methylthio)ethylmalic acid (R08620, EC 4.2.1.170). Catalysed by 3-isopropylmalate/(R)-2-methylmalate dehydratase large subunit: CHINAEXTREME08905.
2-Oxo-5-methylthiopentanoic acid <=> Homomethionine. 2-Oxo-5-methylthiopentanoic acid + L-Amino acid <=> Homomethionine + 2-Oxo acid (R08622, EC 2.6.1.-). Catalysed by branched-chain amino acid aminotransferase: CHINAEXTREME01340, CHINAEXTREME09190.
L-Homocysteine <=> L-Methionine. 5-Methyltetrahydropteroyltri-L-glutamate + L-Homocysteine <=> Tetrahydropteroyltri-L-glutamate + L-Methionine (R04405, EC 2.1.1.14). Catalysed by 5-methyltetrahydropteroyltriglutamate--homocysteine methyltransferase: CHINAEXTREME09955, CHINAEXTREME09960.
D-Glycerate <=> 2-Phospho-D-glycerate. D-Glycerate + ATP <=> 2-Phospho-D-glycerate + ADP (R08572, EC 2.7.1.165). Catalysed by glycerate 2-kinase: CHINAEXTREME08330.
2-Phospho-D-glycerate <=> Phosphoenolpyruvate. 2-Phospho-D-glycerate <=> Phosphoenolpyruvate + H2O (R00658, EC 4.2.1.11). Catalysed by enolase 1/2/3: CHINAEXTREME11280.
2-Phospho-D-glycerate <=> 3-Phospho-D-glycerate (R01518, EC 5.4.2.12). Catalysed by 2,3-bisphosphoglycerate-independent phosphoglycerate mutase: CHINAEXTREME01875.
Ammonia <=> Carbamoyl phosphate. ATP + Ammonia + HCO3- <=> ADP + Carbamoyl phosphate + H2O (R00150, EC 2.7.2.2). Catalysed by carbamate kinase: CHINAEXTREME12095.
Ammonia <=> L-Glutamine. L-Glutamine + H2O <=> L-Glutamate + Ammonia (R00256, EC 3.5.1.2, 6.3.5.5). Catalysed by carbamoyl-phosphate synthase large subunit: CHINAEXTREME17985; carbamoyl-phosphate synthase small subunit: CHINAEXTREME01090; phosphoribosylformylglycinamidine synthase subunit PurQ / glutaminase: CHINAEXTREME01590.
L-Proline <=> (S)-1-Pyrroline-5-carboxylate. L-Proline + Quinone <=> (S)-1-Pyrroline-5-carboxylate + Hydroquinone (R01253, EC 1.5.5.2). Catalysed by proline dehydrogenase: CHINAEXTREME09205, CHINAEXTREME19355.
ATP + Glycerol <=> ADP + sn-Glycerol 3-phosphate (R00847, EC 2.7.1.30). Catalysed by glycerol kinase: CHINAEXTREME09080.
ADP <=> ATP. ATP + H2O <=> ADP + Orthophosphate (R00086, EC 3.6.1.15). Catalysed by nucleoside-triphosphatase: CHINAEXTREME08760.
Links D-Glyceraldehyde and D-Glycerate. D-Glyceraldehyde + NAD+ + H2O <=> D-Glycerate + NADH + H+ (R01752, EC 1.2.1.3). Catalysed by aldehyde dehydrogenase (NAD+): CHINAEXTREME09180, CHINAEXTREME19360.
Phosphatidylserine <=> Phosphatidylethanolamine. Phosphatidylserine <=> Phosphatidylethanolamine + CO2 (R02055, EC 4.1.1.65). Catalysed by phosphatidylserine decarboxylase: CHINAEXTREME17970.
Phosphatidylethanolamine <=> Phosphatidyl-N-methylethanolamine. S-Adenosyl-L-methionine + Phosphatidylethanolamine <=> S-Adenosyl-L-homocysteine + Phosphatidyl-N-methylethanolamine (R02056, EC 2.1.1.17). Catalysed by phosphatidylethanolamine/phosphatidyl-N-methylethanolamine N-methyltransferase: CHINAEXTREME16970.
Phosphatidyl-N-methylethanolamine <=> Phosphatidyl-N-dimethylethanolamine. S-Adenosyl-L-methionine + Phosphatidyl-N-methylethanolamine <=> S-Adenosyl-L-homocysteine + Phosphatidyl-N-dimethylethanolamine (R03424, EC 2.1.1.71). Catalysed by phosphatidylethanolamine/phosphatidyl-N-methylethanolamine N-methyltransferase: CHINAEXTREME16970.
Phosphatidyl-N-dimethylethanolamine <=> Phosphatidylcholine. S-Adenosyl-L-methionine + Phosphatidyl-N-dimethylethanolamine <=> S-Adenosyl-L-homocysteine + Phosphatidylcholine (R01320, EC 2.1.1.71). Catalysed by phosphatidylethanolamine/phosphatidyl-N-methylethanolamine N-methyltransferase: CHINAEXTREME16970.
ADP <=> ATP. ATP + NDP <=> ADP + Nucleoside triphosphate (R00331, EC 2.7.4.6). Catalysed by nucleoside-diphosphate kinase: CHINAEXTREME11390.
sn-Glycerol 3-phosphate <=> Glycerone phosphate. sn-Glycerol 3-phosphate + FAD <=> Glycerone phosphate + FADH2 (R00848, EC 1.1.5.3). Catalysed by glycerol-3-phosphate dehydrogenase: CHINAEXTREME09075, CHINAEXTREME11765; glycerol-3-phosphate dehydrogenase subunit B: CHINAEXTREME09070; glycerol-3-phosphate dehydrogenase subunit C: CHINAEXTREME09065.
D-Fructose 1,6-bisphosphate <=> Glycerone phosphate + D-Glyceraldehyde 3-phosphate (R01068, EC 4.1.2.13). Catalysed by fructose-bisphosphate aldolase, class I: CHINAEXTREME19225; fructose-bisphosphate aldolase / 2-amino-3,7-dideoxy-D-threo-hept-6-ulosonate synthase: CHINAEXTREME00240.
D-Glyceraldehyde 3-phosphate <=> Glycerone phosphate (R01015, EC 5.3.1.1). Catalysed by triosephosphate isomerase (TIM): CHINAEXTREME07880, CHINAEXTREME12860.
D-Glyceraldehyde 3-phosphate <=> 3-Phospho-D-glyceroyl phosphate. D-Glyceraldehyde 3-phosphate + Orthophosphate + NAD+ <=> 3-Phospho-D-glyceroyl phosphate + NADH + H+ (R01061, EC 1.2.1.12, 1.2.1.59). Catalysed by glyceraldehyde 3-phosphate dehydrogenase (phosphorylating): CHINAEXTREME03230, CHINAEXTREME19250; glyceraldehyde-3-phosphate dehydrogenase (NAD(P)+) (phosphorylating): CHINAEXTREME03235.
D-Glyceraldehyde 3-phosphate <=> 3-Phospho-D-glyceroyl phosphate. D-Glyceraldehyde 3-phosphate + Orthophosphate + NADP+ <=> 3-Phospho-D-glyceroyl phosphate + NADPH + H+ (R01063, EC 1.2.1.59). Catalysed by glyceraldehyde-3-phosphate dehydrogenase (NAD(P)+) (phosphorylating): CHINAEXTREME03235.
D-Ribose 5-phosphate <=> 5-Phospho-alpha-D-ribose 1-diphosphate. ATP + D-Ribose 5-phosphate <=> AMP + 5-Phospho-alpha-D-ribose 1-diphosphate (R01049, EC 2.7.6.1). Catalysed by ribose-phosphate pyrophosphokinase: CHINAEXTREME05460.
D-Ribose 5-phosphate <=> D-Ribulose 5-phosphate (R01056, EC 5.3.1.6). Catalysed by ribose 5-phosphate isomerase A: CHINAEXTREME04705.
D-Fructose 6-phosphate <=> D-Fructose 1,6-bisphosphate. D-Fructose 1,6-bisphosphate + H2O <=> D-Fructose 6-phosphate + Orthophosphate (R00762, EC 3.1.3.11). Catalysed by fructose-1,6-bisphosphatase I: CHINAEXTREME19230.
L-Aspartate 4-semialdehyde + 6-Deoxy-5-ketofructose 1-phosphate <=> 2-Amino-3,7-dideoxy-D-threo-hept-6-ulosonic acid. L-Aspartate 4-semialdehyde + 6-Deoxy-5-ketofructose 1-phosphate <=> 2-Amino-3,7-dideoxy-D-threo-hept-6-ulosonic acid + Hydroxypyruvaldehyde phosphate (R08568, EC 2.2.1.10). Catalysed by fructose-bisphosphate aldolase / 2-amino-3,7-dideoxy-D-threo-hept-6-ulosonate synthase: CHINAEXTREME00240.
2-Amino-3,7-dideoxy-D-threo-hept-6-ulosonic acid <=> 3-Dehydroquinate. 2-Amino-3,7-dideoxy-D-threo-hept-6-ulosonic acid + H2O + NAD+ <=> 3-Dehydroquinate + Ammonia + NADH + H+ (R08569, EC 1.4.1.24). Catalysed by 3-dehydroquinate synthase II: CHINAEXTREME00870.
D-Fructose 6-phosphate <=> D-Fructose 1,6-bisphosphate. ADP + D-Fructose 6-phosphate <=> AMP + D-Fructose 1,6-bisphosphate (R05805, EC 2.7.1.146). Catalysed by ADP-dependent phosphofructokinase/glucokinase: CHINAEXTREME19235.
2-Oxoadipate <=> Glutaryl-CoA. 2-Oxoadipate + CoA + NAD+ <=> Glutaryl-CoA + CO2 + NADH + H+ (R01933, EC 1.2.1.-). Catalysed by dihydrolipoyl dehydrogenase: CHINAEXTREME05950.
Glutaryl-CoA <=> Crotonoyl-CoA. Glutaryl-CoA + Electron-transferring flavoprotein <=> Crotonoyl-CoA + Reduced electron-transferring flavoprotein + CO2 (R02488, EC 1.3.8.6). Catalysed by glutaryl-CoA dehydrogenase: CHINAEXTREME02210.
Indole <=> L-Tryptophan. L-Serine + Indole <=> L-Tryptophan + H2O (R00674, EC 4.2.1.20). Catalysed by tryptophan synthase alpha chain: CHINAEXTREME00245; tryptophan synthase beta chain: CHINAEXTREME00195, CHINAEXTREME00250.
L-Arginine <=> L-Citrulline. L-Arginine + H2O <=> L-Citrulline + Ammonia (R00552, EC 3.5.3.6). Catalysed by arginine deiminase: CHINAEXTREME12090.
L-Arginine <=> Agmatine. L-Arginine <=> Agmatine + CO2 (R00566, EC 4.1.1.19). Catalysed by arginine decarboxylase: CHINAEXTREME06510.
Agmatine <=> Putrescine. Agmatine + H2O <=> Putrescine + Urea (R01157, EC 3.5.3.11). Catalysed by agmatinase: CHINAEXTREME08285, CHINAEXTREME10270.
Propanoyl-CoA <=> (S)-Methylmalonyl-CoA. ATP + Propanoyl-CoA + HCO3- <=> ADP + Orthophosphate + (S)-Methylmalonyl-CoA (R01859, EC 6.4.1.3). Catalysed by acetyl-CoA/propionyl-CoA/long-chain acyl-CoA carboxylase, biotin carboxylase, biotin carboxyl carrier protein: CHINAEXTREME19510; acetyl-CoA/propionyl-CoA carboxylase carboxyl transferase subunit: CHINAEXTREME19460; acetyl-CoA/propionyl-CoA carboxylase, PccX subunit: CHINAEXTREME19465.
Prephenate <=> 3-(4-Hydroxyphenyl)pyruvate. Prephenate + NAD+ <=> 3-(4-Hydroxyphenyl)pyruvate + CO2 + NADH + H+ (R01728, EC 1.3.1.12). Catalysed by prephenate dehydrogenase: CHINAEXTREME17320.
Isocitrate <=> Oxalosuccinate. Isocitrate + NADP+ <=> Oxalosuccinate + NADPH + H+ (R01899, EC 1.1.1.42). Catalysed by isocitrate dehydrogenase: CHINAEXTREME01745.
Oxalosuccinate <=> 2-Oxoglutarate. Oxalosuccinate <=> 2-Oxoglutarate + CO2 (R00268, EC 1.1.1.42). Catalysed by isocitrate dehydrogenase: CHINAEXTREME01745.
(S)-Malate <=> Fumarate. (S)-Malate <=> Fumarate + H2O (R01082, EC 4.2.1.2). Catalysed by fumarate hydratase, class II: aspA (CHINAEXTREME15025).
D-Glucose 1-phosphate <=> alpha-D-Glucose 6-phosphate (R00959, EC 5.4.2.2). Catalysed by phosphomannomutase / phosphoglucomutase: CHINAEXTREME05475.
alpha-D-Glucose 6-phosphate <=> beta-D-Glucose 6-phosphate (R02739, EC 5.3.1.9). Catalysed by glucose-6-phosphate isomerase: CHINAEXTREME00990.
6-Phospho-D-gluconate <=> D-Ribulose 5-phosphate. 6-Phospho-D-gluconate + NADP+ <=> D-Ribulose 5-phosphate + CO2 + NADPH + H+ (R01528, EC 1.1.1.44). Catalysed by 6-phosphogluconate dehydrogenase: CHINAEXTREME06420.
6-Phospho-D-gluconate <=> D-Ribulose 5-phosphate. 6-Phospho-D-gluconate + NAD+ <=> D-Ribulose 5-phosphate + CO2 + NADH + H+ (R10221, EC 1.1.1.343). Catalysed by 6-phosphogluconate dehydrogenase: CHINAEXTREME06420.
beta-D-Glucose 6-phosphate <=> D-Glucono-1,5-lactone 6-phosphate. beta-D-Glucose 6-phosphate + NAD+ <=> D-Glucono-1,5-lactone 6-phosphate + NADH + H+ (R10907, EC 1.1.1.388). Catalysed by NAD+ dependent glucose-6-phosphate dehydrogenase: CHINAEXTREME02945.
alpha-D-Glucose 6-phosphate <=> beta-D-Fructose 6-phosphate (R02740, EC 5.3.1.9). Catalysed by glucose-6-phosphate isomerase: CHINAEXTREME00990.
alpha-D-Glucose 6-phosphate <=> D-Fructose 6-phosphate (R13199, EC 5.3.1.9). Catalysed by glucose-6-phosphate isomerase: CHINAEXTREME00990.
D-Glucose 1-phosphate <=> D-Glucose 6-phosphate (R08639, EC 5.4.2.2). Catalysed by phosphomannomutase / phosphoglucomutase: CHINAEXTREME05475.
D-Glucose 6-phosphate <=> D-Glucose. ATP + D-Glucose <=> ADP + D-Glucose 6-phosphate (R00299, EC 2.7.1.2). Catalysed by glucokinase: CHINAEXTREME19095.
D-Glucose <=> D-Glucono-1,5-lactone. D-Glucose + Quinone <=> D-Glucono-1,5-lactone + Hydroquinone (R00305, EC 1.1.5.9). Catalysed by glucose dehydrogenase: CHINAEXTREME07480.
D-Glucose 6-phosphate <=> D-Fructose 6-phosphate (R00771, EC 5.3.1.9). Catalysed by glucose-6-phosphate isomerase: CHINAEXTREME00990.
1D-myo-Inositol 3-phosphate <=> myo-Inositol. 1D-myo-Inositol 3-phosphate + H2O <=> myo-Inositol + Orthophosphate (R01187, EC 3.1.3.25). Catalysed by myo-inositol-1(or 4)-monophosphatase: CHINAEXTREME11040, CHINAEXTREME11890, CHINAEXTREME15825.
alpha,alpha-Trehalose <=> D-Glucose. alpha,alpha-Trehalose + H2O <=> 2 D-Glucose (R00010, EC 3.2.1.28). Catalysed by alpha,alpha-trehalase: CHINAEXTREME10130.
L-Homoserine <=> O-Succinyl-L-homoserine. Succinyl-CoA + L-Homoserine <=> CoA + O-Succinyl-L-homoserine (R01777, EC 2.3.1.46). Catalysed by homoserine O-acetyltransferase/O-succinyltransferase: CHINAEXTREME05550.
Succinate <=> Succinyl-CoA. ATP + Succinate + CoA <=> ADP + Orthophosphate + Succinyl-CoA (R00405, EC 6.2.1.5). Catalysed by succinyl-CoA synthetase alpha subunit: CHINAEXTREME10650; succinyl-CoA synthetase beta subunit: CHINAEXTREME10645.
Succinate <=> Fumarate. Quinone + Succinate <=> Hydroquinone + Fumarate (R02164, EC 1.3.5.1). Catalysed by succinate dehydrogenase flavoprotein subunit: CHINAEXTREME02880, CHINAEXTREME18865, CHINAEXTREME18945; succinate dehydrogenase iron-sulfur subunit: CHINAEXTREME18870; succinate dehydrogenase cytochrome b subunit: CHINAEXTREME18880; succinate dehydrogenase membrane anchor subunit: CHINAEXTREME18875.
L-Threonine <=> Glycine. L-Threonine <=> Glycine + Acetaldehyde (R00751, EC 4.1.2.48). Catalysed by threonine aldolase: CHINAEXTREME04270.
L-Threonine <=> 2-Oxobutanoate. L-Threonine <=> 2-Oxobutanoate + Ammonia (R00996, EC 4.3.1.19). Catalysed by threonine dehydratase: CHINAEXTREME04480, CHINAEXTREME07520.
Penicillin <=> 6-Aminopenicillanate. Penicillin + H2O <=> Carboxylate + 6-Aminopenicillanate (R02170, EC 3.5.1.11). Catalysed by penicillin G amidase: CHINAEXTREME17765.
Fe-coproporphyrin III <=> Coproporphyrin III. Fe-coproporphyrin III + 2 H+ <=> Coproporphyrin III + Fe2+ (R11329, EC 4.99.1.9). Catalysed by protoporphyrin/coproporphyrin ferrochelatase: CHINAEXTREME13220.
AMP <=> ADP. ATP + AMP <=> 2 ADP (R00127, EC 2.7.4.3). Catalysed by adenylate kinase: CHINAEXTREME15560; adenylate kinase: CHINAEXTREME12845.
IMP <=> 1-(5'-Phosphoribosyl)-5-formamido-4-imidazolecarboxamide. IMP + H2O <=> 1-(5'-Phosphoribosyl)-5-formamido-4-imidazolecarboxamide (R01127, EC 3.5.4.10). Catalysed by IMP cyclohydrolase: CHINAEXTREME04320.
IMP <=> Xanthosine 5'-phosphate. IMP + NAD+ + H2O <=> Xanthosine 5'-phosphate + NADH + H+ (R01130, EC 1.1.1.205). Catalysed by IMP dehydrogenase: CHINAEXTREME13035, CHINAEXTREME17705.
Xanthosine 5'-phosphate <=> Xanthosine. Xanthosine 5'-phosphate + H2O <=> Xanthosine + Orthophosphate (R02719, EC 3.1.3.5). Catalysed by 5'/3'-nucleotidase: CHINAEXTREME17310, CHINAEXTREME19810; 5'-nucleotidase / UDP-sugar diphosphatase: CHINAEXTREME02175.
L-Asparagine <=> L-Aspartate. L-Asparagine + H2O <=> L-Aspartate + Ammonia (R00485, EC 3.5.1.1). Catalysed by L-asparaginase: CHINAEXTREME11960; L-asparaginase / beta-aspartyl-peptidase: CHINAEXTREME01755.
L-Asparagine <=> L-Aspartate. ATP + L-Aspartate + L-Glutamine + H2O <=> AMP + Diphosphate + L-Asparagine + L-Glutamate (R00578, EC 6.3.5.4). Catalysed by asparagine synthase (glutamine-hydrolysing): CHINAEXTREME09590, CHINAEXTREME09970, CHINAEXTREME15415.
N-Acetylornithine <=> L-Ornithine. N-Acetylornithine + H2O <=> Acetate + L-Ornithine (R00669, EC 3.5.1.16). Catalysed by acetylornithine deacetylase: CHINAEXTREME07280.
5-Phosphoribosylamine <=> 5-Phospho-alpha-D-ribose 1-diphosphate. 5-Phosphoribosylamine + Diphosphate + L-Glutamate <=> L-Glutamine + 5-Phospho-alpha-D-ribose 1-diphosphate + H2O (R01072, EC 2.4.2.14). Catalysed by amidophosphoribosyltransferase: CHINAEXTREME10045.
L-Leucine <=> 4-Methyl-2-oxopentanoate. L-Leucine + H2O + NAD+ <=> 4-Methyl-2-oxopentanoate + Ammonia + NADH + H+ (R01088, EC 1.4.1.9). Catalysed by leucine dehydrogenase: CHINAEXTREME16345.
L-Leucine <=> 4-Methyl-2-oxopentanoate. L-Leucine + 2-Oxoglutarate <=> 4-Methyl-2-oxopentanoate + L-Glutamate (R01090, EC 2.6.1.42). Catalysed by branched-chain amino acid aminotransferase: CHINAEXTREME01340, CHINAEXTREME09190.
Butanoyl-CoA <=> Crotonoyl-CoA. Butanoyl-CoA + FAD <=> FADH2 + Crotonoyl-CoA (R01175, EC 1.3.8.7). Catalysed by acyl-CoA dehydrogenase: CHINAEXTREME18815, CHINAEXTREME18990.
beta-D-Glucose <=> beta-D-Glucose 6-phosphate. ATP + beta-D-Glucose <=> ADP + beta-D-Glucose 6-phosphate (R01600, EC 2.7.1.2). Catalysed by glucokinase: CHINAEXTREME19095.
beta-D-Glucose <=> beta-D-Glucose 6-phosphate. beta-D-Glucose + ADP <=> beta-D-Glucose 6-phosphate + AMP (R09086, EC 2.7.1.147). Catalysed by ADP-dependent phosphofructokinase/glucokinase: CHINAEXTREME19235.
alpha-D-Glucose <=> alpha-D-Glucose 6-phosphate. ATP + alpha-D-Glucose <=> ADP + alpha-D-Glucose 6-phosphate (R01786, EC 2.7.1.2). Catalysed by glucokinase: CHINAEXTREME19095.
(S)-3-Hydroxybutanoyl-CoA <=> Crotonoyl-CoA. (S)-3-Hydroxybutanoyl-CoA <=> Crotonoyl-CoA + H2O (R03026, EC 4.2.1.150). Catalysed by short-chain-enoyl-CoA hydratase: CHINAEXTREME02595, CHINAEXTREME04690.
(S)-2-Methylbutanoyl-CoA <=> 2-Methylbut-2-enoyl-CoA. (S)-2-Methylbutanoyl-CoA + Acceptor <=> 2-Methylbut-2-enoyl-CoA + Reduced acceptor (R03172, EC 1.3.8.7). Catalysed by acyl-CoA dehydrogenase: CHINAEXTREME18815, CHINAEXTREME18990.
5-Phosphoribosylamine <=> 5'-Phosphoribosylglycinamide. ATP + 5-Phosphoribosylamine + Glycine <=> ADP + Orthophosphate + 5'-Phosphoribosylglycinamide (R04144, EC 6.3.4.13). Catalysed by phosphoribosylamine---glycine ligase: CHINAEXTREME16285.
5'-Phosphoribosylglycinamide <=> 5'-Phosphoribosyl-N-formylglycinamide. 10-Formyltetrahydrofolate + 5'-Phosphoribosylglycinamide <=> Tetrahydrofolate + 5'-Phosphoribosyl-N-formylglycinamide (R04325, EC 2.1.2.2). Catalysed by phosphoribosylglycinamide/phosphoribosylaminoimidazolecarboxamide formyltransferase: CHINAEXTREME01120.
5'-Phosphoribosyl-N-formylglycinamide <=> 2-(Formamido)-N1-(5'-phosphoribosyl)acetamidine. ATP + 5'-Phosphoribosyl-N-formylglycinamide + L-Glutamine + H2O <=> ADP + Orthophosphate + 2-(Formamido)-N1-(5'-phosphoribosyl)acetamidine + L-Glutamate (R04463, EC 6.3.5.3). Catalysed by phosphoribosylformylglycinamidine synthase subunit PurS: CHINAEXTREME01595; phosphoribosylformylglycinamidine synthase subunit PurQ / glutaminase: CHINAEXTREME01590; phosphoribosylformylglycinamidine synthase subunit PurL: CHINAEXTREME15430.
2-(Formamido)-N1-(5'-phosphoribosyl)acetamidine <=> Aminoimidazole ribotide. ATP + 2-(Formamido)-N1-(5'-phosphoribosyl)acetamidine <=> ADP + Orthophosphate + Aminoimidazole ribotide (R04208, EC 6.3.3.1). Catalysed by phosphoribosylformylglycinamidine cyclo-ligase: CHINAEXTREME13685.
Aminoimidazole ribotide <=> 5-Carboxyamino-1-(5-phospho-D-ribosyl)imidazole. ATP + Aminoimidazole ribotide + HCO3- <=> ADP + Orthophosphate + 5-Carboxyamino-1-(5-phospho-D-ribosyl)imidazole (R07404, EC 6.3.4.18). Catalysed by 5-(carboxyamino)imidazole ribonucleotide synthase: CHINAEXTREME20130.
5-Carboxyamino-1-(5-phospho-D-ribosyl)imidazole <=> 1-(5-Phospho-D-ribosyl)-5-amino-4-imidazolecarboxylate (R07405, EC 5.4.99.18). Catalysed by 5-(carboxyamino)imidazole ribonucleotide mutase: CHINAEXTREME20120.
1-(5-Phospho-D-ribosyl)-5-amino-4-imidazolecarboxylate <=> 1-(5'-Phosphoribosyl)-5-amino-4-(N-succinocarboxamide)-imidazole. ATP + 1-(5-Phospho-D-ribosyl)-5-amino-4-imidazolecarboxylate + L-Aspartate <=> ADP + Orthophosphate + 1-(5'-Phosphoribosyl)-5-amino-4-(N-succinocarboxamide)-imidazole (R04591, EC 6.3.2.6). Catalysed by phosphoribosylaminoimidazole-succinocarboxamide synthase: CHINAEXTREME01640.
1-(5'-Phosphoribosyl)-5-amino-4-(N-succinocarboxamide)-imidazole <=> 1-(5'-Phosphoribosyl)-5-amino-4-imidazolecarboxamide. 1-(5'-Phosphoribosyl)-5-amino-4-(N-succinocarboxamide)-imidazole <=> Fumarate + 1-(5'-Phosphoribosyl)-5-amino-4-imidazolecarboxamide (R04559, EC 4.3.2.2). Catalysed by adenylosuccinate lyase: CHINAEXTREME01125.
1-(5'-Phosphoribosyl)-5-amino-4-imidazolecarboxamide <=> 1-(5'-Phosphoribosyl)-5-formamido-4-imidazolecarboxamide. 10-Formyltetrahydrofolate + 1-(5'-Phosphoribosyl)-5-amino-4-imidazolecarboxamide <=> Tetrahydrofolate + 1-(5'-Phosphoribosyl)-5-formamido-4-imidazolecarboxamide (R04560, EC 2.1.2.3). Catalysed by phosphoribosylglycinamide/phosphoribosylaminoimidazolecarboxamide formyltransferase: CHINAEXTREME01120.
alpha-D-Glucose <=> alpha-D-Glucose 6-phosphate. alpha-D-Glucose + ADP <=> alpha-D-Glucose 6-phosphate + AMP (R09085, EC 2.7.1.147). Catalysed by ADP-dependent phosphofructokinase/glucokinase: CHINAEXTREME19235.
Very-long-chain acyl-CoA <=> Very-long-chain alpha-carboxyacyl-CoA. ATP + Very-long-chain acyl-CoA + HCO3- <=> ADP + Orthophosphate + Very-long-chain alpha-carboxyacyl-CoA (R13256, EC 6.4.1.-). Catalysed by acetyl-CoA/propionyl-CoA/long-chain acyl-CoA carboxylase, biotin carboxylase, biotin carboxyl carrier protein: CHINAEXTREME19510.
D-Fructose <=> D-Fructose 6-phosphate. ATP + D-Fructose <=> ADP + D-Fructose 6-phosphate (R00760, EC 2.7.1.4). Catalysed by fructokinase: CHINAEXTREME09925.
UDP-glucose <=> alpha,alpha'-Trehalose 6-phosphate. UDP-glucose + alpha-D-Glucose 6-phosphate <=> UDP + alpha,alpha'-Trehalose 6-phosphate (R02737, EC 2.4.1.15). Catalysed by trehalose 6-phosphate synthase/phosphatase: CHINAEXTREME00420, CHINAEXTREME16385.
alpha,alpha'-Trehalose 6-phosphate <=> alpha,alpha-Trehalose. alpha,alpha'-Trehalose 6-phosphate + H2O <=> alpha,alpha-Trehalose + Orthophosphate (R02778, EC 3.1.3.12). Catalysed by trehalose 6-phosphate synthase/phosphatase: CHINAEXTREME00420, CHINAEXTREME16385.
Prephytoene diphosphate <=> all-trans-Phytoene + Diphosphate (R07270, EC 2.5.1.32). Catalysed by 15-cis-phytoene synthase: CHINAEXTREME08680.
Enzyme N6-(dihydrolipoyl)lysine + NAD+ <=> Enzyme N6-(lipoyl)lysine + NADH + H+ (R07618, EC 1.8.1.4). Catalysed by dihydrolipoyl dehydrogenase: CHINAEXTREME05950.

Other genes on the map
CHINAEXTREME04205: acetylglutamate kinase [K05828; EC 2.7.2.17, 2.7.2.19]
CHINAEXTREME04210: N-acetyl-gamma-glutamyl-phosphate reductase [K05829; EC 1.2.1.103, 1.2.1.106]
CHINAEXTREME04200: aspartate aminotransferase family protein [K05830; EC 2.6.1.118, 2.6.1.124]
CHINAEXTREME10260: nitrilase [K12251; EC 3.5.1.53]

Modules complete in this genome
Valine/isoleucine biosynthesis, pyruvate => valine / 2-oxobutanoate => isoleucine (M00019)
Cysteine biosynthesis, serine => cysteine (M00021)
Tryptophan biosynthesis, chorismate => tryptophan (M00023)
C10-C20 isoprenoid biosynthesis, bacteria (M00364)
C10-C20 isoprenoid biosynthesis, archaea (M00365)
Histidine biosynthesis, PRPP => histidine (M00026)
Threonine biosynthesis, aspartate => homoserine => threonine (M00018)
Leucine biosynthesis, 2-oxoisovalerate => 2-oxoisocaproate (M00432)
C5 isoprenoid biosynthesis, mevalonate pathway, archaea (M00849)
Bacterioruberin biosynthesis, archaea, lycopene => bacterioruberin (M01041)
